Pathway: Biosynthesis of nucleotide sugars - Allocoprococcus comes
KEGG pathway ccom01250
Organism: Allocoprococcus comes (Prokaryotes > Bacteria > Clostridia > Allocoprococcus)
Genes are placed on KEGG's reference pathway by orthology. The organism may not use every step.
Class: Pathway map

## UDP-MurNAc biosynthesis, Fru-6P => UDP-MurNAc (module M00995, complete in this genome)
1. D-Fructose 6-phosphate => D-Glucosamine 6-phosphate. L-Glutamine + D-Fructose 6-phosphate <=> L-Glutamate + D-Glucosamine 6-phosphate (R00768, EC 2.6.1.16). Catalysed by glutamine---fructose-6-phosphate transaminase (isomerizing): glmS (I6K69_00165), glmS (I6K69_04500).
2. D-Glucosamine 6-phosphate => alpha-D-Glucosamine 1-phosphate. alpha-D-Glucosamine 1-phosphate <=> D-Glucosamine 6-phosphate (R02060, EC 5.4.2.10). Catalysed by phosphoglucosamine mutase: glmM (I6K69_00160), I6K69_05795.
3. alpha-D-Glucosamine 1-phosphate => N-Acetyl-alpha-D-glucosamine 1-phosphate. Acetyl-CoA + alpha-D-Glucosamine 1-phosphate <=> CoA + N-Acetyl-alpha-D-glucosamine 1-phosphate (R05332, EC 2.3.1.157). Catalysed by bifunctional UDP-N-acetylglucosamine pyrophosphorylase / glucosamine-1-phosphate N-acetyltransferase: I6K69_00445.
4. N-Acetyl-alpha-D-glucosamine 1-phosphate => UDP-N-acetyl-alpha-D-glucosamine. UTP + N-Acetyl-alpha-D-glucosamine 1-phosphate <=> Diphosphate + UDP-N-acetyl-alpha-D-glucosamine (R00416, EC 2.7.7.23). Catalysed by bifunctional UDP-N-acetylglucosamine pyrophosphorylase / glucosamine-1-phosphate N-acetyltransferase: I6K69_00445.
5. UDP-N-acetyl-alpha-D-glucosamine => UDP-N-acetyl-3-(1-carboxyvinyl)-D-glucosamine. Phosphoenolpyruvate + UDP-N-acetyl-alpha-D-glucosamine <=> UDP-N-acetyl-3-(1-carboxyvinyl)-D-glucosamine + Orthophosphate (R00660, EC 2.5.1.7). Catalysed by UDP-N-acetylglucosamine 1-carboxyvinyltransferase: I6K69_12040.
6. UDP-N-acetyl-3-(1-carboxyvinyl)-D-glucosamine => UDP-N-acetylmuramate. UDP-N-acetylmuramate + NAD+ <=> UDP-N-acetyl-3-(1-carboxyvinyl)-D-glucosamine + NADH + H+ (R03191, EC 1.3.1.98). Catalysed by UDP-N-acetylmuramate dehydrogenase: murB (I6K69_12975). Alternatively: UDP-N-acetylmuramate + NADP+ <=> UDP-N-acetyl-3-(1-carboxyvinyl)-D-glucosamine + NADPH + H+ (R03192, EC 1.3.1.98). Catalysed by UDP-N-acetylmuramate dehydrogenase: murB.

## dTDP-L-Rha biosynthesis, Glc-1P => dTDP-L-Rha (module M00793, complete in this genome)
1. D-Glucose 1-phosphate => dTDP-glucose. dTTP + D-Glucose 1-phosphate <=> Diphosphate + dTDP-glucose (R02328, EC 2.7.7.24). Catalysed by glucose-1-phosphate thymidylyltransferase: rfbA (I6K69_15250).
2. dTDP-glucose => dTDP-4-oxo-6-deoxy-D-glucose. dTDP-glucose <=> dTDP-4-oxo-6-deoxy-D-glucose + H2O (R06513, EC 4.2.1.46). Catalysed by dTDP-glucose 4,6-dehydratase: rfbB (I6K69_15255).
3. dTDP-4-oxo-6-deoxy-D-glucose <=> dTDP-4-dehydro-beta-L-rhamnose (R06514, EC 5.1.3.13). Catalysed by dTDP-4-dehydrorhamnose 3,5-epimerase: rfbC (I6K69_15265).
4. dTDP-4-dehydro-beta-L-rhamnose => dTDP-L-rhamnose. dTDP-L-rhamnose + NADP+ <=> dTDP-4-dehydro-beta-L-rhamnose + NADPH + H+ (R02777, EC 1.1.1.133). Catalysed by dTDP-4-dehydrorhamnose reductase: rfbD (I6K69_15260).

## UDP-Gal biosynthesis, Gal => UDP-Gal (module M00554, complete in this genome)
1. alpha-D-Galactose => alpha-D-Galactose 1-phosphate. ATP + alpha-D-Galactose <=> ADP + alpha-D-Galactose 1-phosphate (R01092, EC 2.7.1.6). Catalysed by galactokinase: I6K69_00915.
2. alpha-D-Galactose 1-phosphate => UDP-alpha-D-galactose. UDP-glucose + alpha-D-Galactose 1-phosphate <=> D-Glucose 1-phosphate + UDP-alpha-D-galactose (R00955, EC 2.7.7.12). Catalysed by UDPglucose--hexose-1-phosphate uridylyltransferase: galT (I6K69_00920).

## UDP-Galf biosynthesis, UDP-Glc => UDP-Galf (module M01004, complete in this genome)
1. UDP-glucose <=> UDP-alpha-D-galactose (R00291, EC 5.1.3.2). Catalysed by UDP-glucose 4-epimerase: galE (I6K69_08670).
2. UDP-alpha-D-galactose <=> UDP-alpha-D-galactofuranose (R00505, EC 5.4.99.9). Catalysed by UDP-galactopyranose mutase: glf (I6K69_04520).

## UDP-Glc biosynthesis, Glc => UDP-Glc (module M00549, partly present)
1. alpha-D-Glucose => alpha-D-Glucose 6-phosphate. ATP + alpha-D-Glucose <=> ADP + alpha-D-Glucose 6-phosphate (R01786, EC 2.7.1.2). Catalysed by glucokinase: I6K69_04935.
2. alpha-D-Glucose 6-phosphate => D-Glucose 1-phosphate. D-Glucose 1-phosphate <=> alpha-D-Glucose 6-phosphate (R00959, EC 5.4.2.2). Catalysed by phosphoglucomutase: I6K69_13340.
3. D-Glucose 1-phosphate => UDP-glucose. Reaction R00289. No gene is listed for this step.

## Further reactions
- D-Glucose 1-phosphate => ADP-glucose. ATP + D-Glucose 1-phosphate <=> Diphosphate + ADP-glucose (R00948, EC 2.7.7.27). Catalysed by glucose-1-phosphate adenylyltransferase: glgD (I6K69_07325), I6K69_07330, glgD (I6K69_08880), I6K69_08885.
- alpha-D-Glucose 6-phosphate <=> D-Fructose 6-phosphate (R13199, EC 5.3.1.9). Catalysed by glucose-6-phosphate isomerase: I6K69_07760.
- UDP-L-arabinose <=> UDP-L-arabinofuranose (R09009, EC 5.4.99.9). Catalysed by UDP-galactopyranose mutase: glf.
- D-Fructose => D-Fructose 6-phosphate. ATP + D-Fructose <=> ADP + D-Fructose 6-phosphate (R00760, EC 2.7.1.4). Catalysed by fructokinase: I6K69_05220, I6K69_06205, I6K69_13705, I6K69_15915.

## Modules complete in this genome
- UDP-Gal biosynthesis, Gal => UDP-Gal (M00554)
- dTDP-L-Rha biosynthesis, Glc-1P => dTDP-L-Rha (M00793)
- UDP-GlcNAc biosynthesis, prokaryotes, Fru-6P => UDP-GlcNAc (M00909)
- UDP-MurNAc biosynthesis, Fru-6P => UDP-MurNAc (M00995)
- UDP-Galf biosynthesis, UDP-Glc => UDP-Galf (M01004)
